One subsystem of AGORA2 Staphylococcus aureus M0171, a genome-scale metabolic model of Staphylococcus aureus M0171, version 2.01: 3 reactions and 1 gene.

reaction | equation | compartment | EC | gene rule | PMID
Myo-Inositol 1-Phosphatase | H2O + 1D-myo-inositol 1-phosphate(2-) → myo-inositol + phosphate | cytosol | 3.1.3.25 | B953_RS12305 | -
Myo-Inositol 3-Phosphatase | H2O + 1D-myo-inositol 3-phosphate(2-) → myo-inositol + phosphate | cytosol | 3.1.3.25 | B953_RS12305 | -
Myo-Inositol 4-Phosphatase | H2O + 1D-myo-inositol 4-phosphate(2-) → myo-inositol + phosphate | cytosol | 3.1.3.25 | B953_RS12305 | -

Subsystem: Inositol phosphate metabolism